One subsystem of Path2Models BMID000000142745, a genome-scale metabolic model of Chlamydia psittaci VS225: 6 reactions and 4 genes.
The model assigns no subsystems; reactions are grouped by the KEGG pathway of their KEGG reaction, so a group may be only a fragment of its pathway. Arrows are two-way because the pipeline did not curate directions.

1. D-fructose-1,6-bisphosphate D-glyceraldehyde-3-phosphate-lyase (glycerone-phosphate-forming), EC 4.1.2.13
   D-fructofuranose 1,6-bisphosphate(4-) <=> D-glyceraldehyde 3-phosphate + glycerone phosphate  (intracellular)
   Genes: B600_0579

2. D-glyceraldehyde-3-phosphate aldose-ketose-isomerase, EC 5.3.1.1
   glycerone phosphate <=> D-glyceraldehyde 3-phosphate  (intracellular)
   Genes: B600_0363

3. D-Fructose 1-phosphate D-glyceraldehyde-3-phosphate-lyase, EC 4.1.2.13
   D-glyceraldehyde + glycerone phosphate <=> D-fructofuranose 1-phosphate(2-)  (intracellular)
   Genes: B600_0579

4. ATP:D-fructose-6-phosphate 1-phosphotransferase, EC 2.7.1.11
   H(+) + D-fructofuranose 1,6-bisphosphate(4-) + ADP <=> ATP + beta-D-fructofuranose 6-phosphate(2-)  (intracellular)
   Genes: B600_0697

5. diphosphate:D-fructose-6-phosphate 1-phosphotransferase, EC 2.7.1.90
   H(+) + D-fructofuranose 1,6-bisphosphate(4-) + phosphate <=> diphosphate(3-) + beta-D-fructofuranose 6-phosphate(2-)  (intracellular)
   Genes: B600_0699 or B600_0697

6. D-Fructose-1,6-bisphosphate 1-phosphohydrolase, EC 3.1.3.11
   H2O + D-fructofuranose 1,6-bisphosphate(4-) <=> beta-D-fructofuranose 6-phosphate(2-) + phosphate  (intracellular)
   Genes: B600_0697

Subsystem: Fructose and mannose metabolism